Pathway: Biosynthesis of cofactors - Candidatus Nitrosopumilus koreensis
KEGG pathway nkr01240
Organism: Candidatus Nitrosopumilus koreensis (Prokaryotes > Archaea > Nitrososphaerota > Nitrosopumilus)
Genes are placed on KEGG's reference pathway by orthology. The organism may not use every step.
Class: Pathway map

## F420 biosynthesis, archaea (module M00378, complete in this genome)
1. 5-Amino-6-(1-D-ribitylamino)uracil => 5-Amino-5-(4-hydroxybenzyl)-6-(D-ribitylimino)-5,6-dihydrouracil. 5-Amino-6-(1-D-ribitylamino)uracil + L-Tyrosine + S-Adenosyl-L-methionine <=> 5-Amino-5-(4-hydroxybenzyl)-6-(D-ribitylimino)-5,6-dihydrouracil + Iminoglycine + L-Methionine + 5'-Deoxyadenosine (R12161, EC 2.5.1.147). Catalysed by 5-amino-6-(D-ribitylamino)uracil---L-tyrosine 4-hydroxyphenyl transferase: NKOR_03085.
2. 5-Amino-5-(4-hydroxybenzyl)-6-(D-ribitylimino)-5,6-dihydrouracil => 7,8-Didemethyl-8-hydroxy-5-deazariboflavin. 5-Amino-5-(4-hydroxybenzyl)-6-(D-ribitylimino)-5,6-dihydrouracil + S-Adenosyl-L-methionine <=> 7,8-Didemethyl-8-hydroxy-5-deazariboflavin + Ammonia + L-Methionine + 5'-Deoxyadenosine (R12162, EC 4.3.1.32). Catalysed by 7,8-didemethyl-8-hydroxy-5-deazariboflavin synthase: NKOR_03090.
3. New starting compound: (2S)-2-Phospholactate => (2S)-Lactyl-2-diphospho-5'-guanosine. (2S)-2-Phospholactate + GTP <=> (2S)-Lactyl-2-diphospho-5'-guanosine + Diphosphate (R09397, EC 2.7.7.68). Catalysed by 2-phospho-L-lactate/phosphoenolpyruvate guanylyltransferase: NKOR_03200.
4. (2S)-Lactyl-2-diphospho-5'-guanosine + 7,8-Didemethyl-8-hydroxy-5-deazariboflavin => Coenzyme F420-0. 7,8-Didemethyl-8-hydroxy-5-deazariboflavin + (2S)-Lactyl-2-diphospho-5'-guanosine <=> Coenzyme F420-0 + GMP (R09398, EC 2.7.8.28). Catalysed by LPPG:FO 2-phospho-L-lactate transferase: NKOR_03205.
5. Coenzyme F420-0 => Coenzyme F420-1. Coenzyme F420-0 + GTP + L-Glutamate <=> Coenzyme F420-1 + GDP + Orthophosphate (R09399, EC 6.3.2.31). Catalysed by coenzyme F420-0:L-glutamate ligase / coenzyme F420-1:gamma-L-glutamate ligase: NKOR_03420.
6. Coenzyme F420-1 => Coenzyme F420. Coenzyme F420-1 + GTP + L-Glutamate <=> Coenzyme F420 + GDP + Orthophosphate (R09400, EC 6.3.2.34). Catalysed by coenzyme F420-0:L-glutamate ligase / coenzyme F420-1:gamma-L-glutamate ligase: NKOR_03420.

## Pyrimidine ribonucleotide biosynthesis, UMP => UDP/UTP,CDP/CTP (module M00052, complete in this genome)
1. UMP <=> UDP. ATP + UMP <=> ADP + UDP (R00158, EC 2.7.4.22). Catalysed by uridylate kinase: NKOR_09055.
2. UDP <=> UTP. ATP + UDP <=> ADP + UTP (R00156, EC 2.7.4.6). Catalysed by nucleoside-diphosphate kinase: NKOR_00980.
3. UTP => CTP. ATP + UTP + Ammonia <=> ADP + Orthophosphate + CTP (R00571, EC 6.3.4.2). Catalysed by CTP synthase: pyrG (NKOR_05170). Alternatively: ATP + UTP + L-Glutamine + H2O <=> ADP + Orthophosphate + CTP + L-Glutamate (R00573, EC 6.3.4.2). Catalysed by CTP synthase: pyrG.
4. CTP <=> CDP. ATP + CDP <=> ADP + CTP (R00570, EC 2.7.4.6). Catalysed by nucleoside-diphosphate kinase: NKOR_00980.

## Thiamine biosynthesis, archaea, AIR (+ NAD+) => TMP/TPP (module M00896, complete in this genome)
1. Glycine + NAD+ => ADP-5-ethyl-4-methylthiazole-2-carboxylate. NAD+ + Glycine + Hydrogen sulfide <=> Nicotinamide + ADP-5-ethyl-4-methylthiazole-2-carboxylate + 3 H2O (R12026, EC 2.4.2.59). Catalysed by sulfide-dependent adenosine diphosphate thiazole synthase: NKOR_03495.
2. ADP-5-ethyl-4-methylthiazole-2-carboxylate => 2-(2-Carboxy-4-methylthiazol-5-yl)ethyl phosphate. Reaction R10711. No gene is listed for this step.
3. New starting compound: Aminoimidazole ribotide => 4-Amino-2-methyl-5-(phosphooxymethyl)pyrimidine. Aminoimidazole ribotide + S-Adenosyl-L-methionine <=> 4-Amino-2-methyl-5-(phosphooxymethyl)pyrimidine + 5'-Deoxyadenosine + L-Methionine + Formate + CO (R03472, EC 4.1.99.17). Catalysed by phosphomethylpyrimidine synthase: NKOR_02815.
4. 4-Amino-2-methyl-5-(phosphooxymethyl)pyrimidine => 4-Amino-5-hydroxymethyl-2-methylpyrimidine diphosphate. ATP + 4-Amino-2-methyl-5-(phosphooxymethyl)pyrimidine <=> ADP + 4-Amino-5-hydroxymethyl-2-methylpyrimidine diphosphate (R04509, EC 2.7.4.7). Catalysed by hydroxymethylpyrimidine kinase / phosphomethylpyrimidine kinase / thiamine-phosphate diphosphorylase: NKOR_02800.
5. 4-Amino-5-hydroxymethyl-2-methylpyrimidine diphosphate + 2-(2-Carboxy-4-methylthiazol-5-yl)ethyl phosphate => Thiamin monophosphate. 4-Amino-5-hydroxymethyl-2-methylpyrimidine diphosphate + 2-(2-Carboxy-4-methylthiazol-5-yl)ethyl phosphate <=> Thiamin monophosphate + Diphosphate + CO2 (R10712, EC 2.5.1.3). Catalysed by hydroxymethylpyrimidine kinase / phosphomethylpyrimidine kinase / thiamine-phosphate diphosphorylase: NKOR_02800.
6. Thiamin monophosphate => Thiamin diphosphate. ATP + Thiamin monophosphate <=> ADP + Thiamin diphosphate (R00617, EC 2.7.4.16). Catalysed by thiamine-monophosphate kinase: NKOR_07930.

## Adenine ribonucleotide biosynthesis, IMP => ADP,ATP (module M00049, complete in this genome)
1. IMP => N6-(1,2-Dicarboxyethyl)-AMP. GTP + IMP + L-Aspartate <=> GDP + Orthophosphate + N6-(1,2-Dicarboxyethyl)-AMP (R01135, EC 6.3.4.4). Catalysed by adenylosuccinate synthase: NKOR_07825.
2. N6-(1,2-Dicarboxyethyl)-AMP => AMP. N6-(1,2-Dicarboxyethyl)-AMP <=> Fumarate + AMP (R01083, EC 4.3.2.2). Catalysed by adenylosuccinate lyase: NKOR_07965.
3. AMP => ADP. ATP + AMP <=> 2 ADP (R00127, EC 2.7.4.3). Catalysed by adenylate kinase: NKOR_01995; adenylate kinase: NKOR_08350.
4. ADP => ATP. ATP + NDP <=> ADP + Nucleoside triphosphate (R00331, EC 2.7.4.6). Catalysed by nucleoside-diphosphate kinase: NKOR_00980.

## Cobalamin biosynthesis, anaerobic, uroporphyrinogen III => sirohydrochlorin => cobyrinate a,c-diamide (module M00924, partly present)
1. Uroporphyrinogen III => Precorrin 2. 2 S-Adenosyl-L-methionine + Uroporphyrinogen III <=> 2 S-Adenosyl-L-homocysteine + Precorrin 2 (R03194, EC 2.1.1.107). Catalysed by uroporphyrin-III C-methyltransferase: NKOR_02530.
2. Precorrin 2 => Sirohydrochlorin. Precorrin 2 + NAD+ <=> Sirohydrochlorin + NADH + H+ (R03947, EC 1.3.1.76). Catalysed by precorrin-2 dehydrogenase: NKOR_02625.
3. Sirohydrochlorin => Cobalt-sirohydrochlorin. Reaction R05807. No gene is listed for this step.
4. Cobalt-sirohydrochlorin => Cobalt-factor III. Cobalt-sirohydrochlorin + S-Adenosyl-L-methionine <=> Cobalt-factor III + S-Adenosyl-L-homocysteine (R05808, EC 2.1.1.151). Catalysed by precorrin-2/cobalt-factor-2 C20-methyltransferase: NKOR_00020.
5. Cobalt-factor III => Cobalt-precorrin 4. S-Adenosyl-L-methionine + Cobalt-factor III + Reduced acceptor <=> S-Adenosyl-L-homocysteine + Cobalt-precorrin 4 + Acceptor (R11580, EC 2.1.1.272). Catalysed by precorrin-3B C17-methyltransferase / cobalt-factor III methyltransferase: NKOR_09310.
6. Cobalt-precorrin 4 => Cobalt-precorrin 5A. Cobalt-precorrin 4 + S-Adenosyl-L-methionine <=> Cobalt-precorrin 5A + S-Adenosyl-L-homocysteine (R05810, EC 2.1.1.271). Catalysed by precorrin-4/cobalt-precorrin-4 C11-methyltransferase: NKOR_00015.
7. Cobalt-precorrin 5A => Cobalt-precorrin 5B. Cobalt-precorrin 5A + H2O <=> Cobalt-precorrin 5B + Acetaldehyde (R07772, EC 3.7.1.12). Catalysed by cobalt-precorrin 5A hydrolase: NKOR_00155.
8. Cobalt-precorrin 5B => Cobalt-precorrin 6. Cobalt-precorrin 5B + S-Adenosyl-L-methionine <=> Cobalt-precorrin 6 + S-Adenosyl-L-homocysteine (R07773, EC 2.1.1.195). Catalysed by cobalt-precorrin-5B (C1)-methyltransferase: NKOR_00160.
9. Cobalt-precorrin 6 => Cobalt-dihydro-precorrin 6. Reaction R05812. No gene is listed for this step.
10. Cobalt-dihydro-precorrin 6 => Cobalt-precorrin 7. Cobalt-dihydro-precorrin 6 + S-Adenosyl-L-methionine <=> Cobalt-precorrin 7 + S-Adenosyl-L-homocysteine + CO2 (R07774, EC 2.1.1.196). Catalysed by cobalt-precorrin-6B (C15)-methyltransferase: NKOR_00025.
11. Cobalt-precorrin 7 => Cobalt-precorrin 8. Cobalt-precorrin 7 + S-Adenosyl-L-methionine <=> Cobalt-precorrin 8 + S-Adenosyl-L-homocysteine (R07775, EC 2.1.1.289). Catalysed by cobalt-precorrin-7 (C5)-methyltransferase: NKOR_09590.
12. Cobalt-precorrin 8 <=> Cobyrinate (R05814, EC 5.4.99.60). Catalysed by precorrin-8X/cobalt-precorrin-8 methylmutase: NKOR_00145.
13. Cobyrinate => Cob(II)yrinate a,c diamide. Cobyrinate + 2 L-Glutamine + 2 ATP + 2 H2O <=> Cob(II)yrinate a,c diamide + 2 L-Glutamate + 2 ADP + 2 Orthophosphate (R05815, EC 6.3.5.11). Catalysed by cobyrinic acid a,c-diamide synthase: NKOR_00140.

## Siroheme biosynthesis, glutamyl-tRNA => siroheme (module M00846, partly present)
1. L-Glutamyl-tRNA(Glu) => (S)-4-Amino-5-oxopentanoate. L-Glutamyl-tRNA(Glu) + NADPH + H+ <=> (S)-4-Amino-5-oxopentanoate + tRNA(Glu) + NADP+ (R04109, EC 1.2.1.70). Catalysed by glutamyl-tRNA reductase: NKOR_01170, NKOR_02620.
2. (S)-4-Amino-5-oxopentanoate => 5-Aminolevulinate. 5-Aminolevulinate <=> (S)-4-Amino-5-oxopentanoate (R02272, EC 5.4.3.8). Catalysed by glutamate-1-semialdehyde 2,1-aminomutase: NKOR_02520, NKOR_05670.
3. 5-Aminolevulinate => Porphobilinogen. 2 5-Aminolevulinate <=> Porphobilinogen + 2 H2O (R00036, EC 4.2.1.24). Catalysed by porphobilinogen synthase: NKOR_02615.
4. Porphobilinogen => Hydroxymethylbilane. 4 Porphobilinogen + H2O <=> Hydroxymethylbilane + 4 Ammonia (R00084, EC 2.5.1.61). Catalysed by hydroxymethylbilane synthase: NKOR_02525.
5. Hydroxymethylbilane => Uroporphyrinogen III. Hydroxymethylbilane <=> Uroporphyrinogen III + H2O (R03165, EC 4.2.1.75). Catalysed by uroporphyrinogen-III synthase: NKOR_02535.
6. Uroporphyrinogen III => Precorrin 2. Reaction R03194 (NKOR_02530), as in step 1 of module M00924.
7. Precorrin 2 => Sirohydrochlorin. Reaction R03947 (NKOR_02625), as in step 2 of module M00924.
8. Sirohydrochlorin => Siroheme. Reaction R02864. No gene is listed for this step.

## Cobalamin biosynthesis, aerobic, uroporphyrinogen III => precorrin 2 => cobyrinate a,c-diamide (module M00925, partly present)
1. Uroporphyrinogen III => Precorrin 2. Reaction R03194 (NKOR_02530), as in step 1 of module M00924.
2. Precorrin 2 => Precorrin 3A. S-Adenosyl-L-methionine + Precorrin 2 <=> S-Adenosyl-L-homocysteine + Precorrin 3A + H+ (R03948, EC 2.1.1.130). Catalysed by precorrin-2/cobalt-factor-2 C20-methyltransferase: NKOR_00020.
3. Precorrin 3A => Precorrin 3B. Reaction R05217. No gene is listed for this step.
4. Precorrin 3B => Precorrin 4. S-Adenosyl-L-methionine + Precorrin 3B <=> S-Adenosyl-L-homocysteine + Precorrin 4 (R05180, EC 2.1.1.131). Catalysed by precorrin-3B C17-methyltransferase / cobalt-factor III methyltransferase: NKOR_09310.
5. Precorrin 4 => Precorrin 5. S-Adenosyl-L-methionine + Precorrin 4 <=> S-Adenosyl-L-homocysteine + Precorrin 5 (R05181, EC 2.1.1.133). Catalysed by precorrin-4/cobalt-precorrin-4 C11-methyltransferase: NKOR_00015.
6. Precorrin 5 => Precorrin 6X. Reaction R05219. No gene is listed for this step.
7. Precorrin 6X => Precorrin 6Y. Reaction R05150. No gene is listed for this step.
8. Precorrin 6Y => Precorrin 8X. Reaction R05149. No gene is listed for this step.
9. Precorrin 8X <=> Hydrogenobyrinate (R05177, EC 5.4.99.61). Catalysed by precorrin-8X/cobalt-precorrin-8 methylmutase: NKOR_00145.
10. Hydrogenobyrinate => Hydrogenobyrinate a,c diamide. Hydrogenobyrinate + 2 L-Glutamine + 2 ATP + 2 H2O <=> Hydrogenobyrinate a,c diamide + 2 Orthophosphate + 2 L-Glutamate + 2 ADP (R05224, EC 6.3.5.9). Catalysed by cobyrinic acid a,c-diamide synthase: NKOR_00140.
11. Hydrogenobyrinate a,c diamide => Cob(II)yrinate a,c diamide. Reaction R05227. No gene is listed for this step.

## De novo pyrimidine biosynthesis, glutamine (+ PRPP) => UMP (module M00051, partly present)
1. L-Glutamine => Carbamoyl phosphate. 2 ATP + L-Glutamine + HCO3- + H2O <=> 2 ADP + Orthophosphate + L-Glutamate + Carbamoyl phosphate (R00575, EC 6.3.5.5). Catalysed by carbamoyl-phosphate synthase large subunit: NKOR_06485; carbamoyl-phosphate synthase small subunit: NKOR_06490.
2. Carbamoyl phosphate => N-Carbamoyl-L-aspartate. Carbamoyl phosphate + L-Aspartate <=> Orthophosphate + N-Carbamoyl-L-aspartate (R01397, EC 2.1.3.2). Catalysed by aspartate carbamoyltransferase catalytic subunit: NKOR_08970; aspartate carbamoyltransferase regulatory subunit: NKOR_08975.
3. N-Carbamoyl-L-aspartate => (S)-Dihydroorotate. Reaction R01993. No gene is listed for this step.
4. (S)-Dihydroorotate => Orotate. (S)-Dihydroorotate + NAD+ <=> Orotate + H+ + NADH (R01869, EC 1.3.1.14). Catalysed by dihydroorotate dehydrogenase electron transfer subunit: NKOR_07695; dihydroorotate dehydrogenase (NAD+) catalytic subunit: NKOR_07700.
5. Orotate + 5-Phospho-alpha-D-ribose 1-diphosphate => Orotidine 5'-phosphate. Orotidine 5'-phosphate + Diphosphate <=> Orotate + 5-Phospho-alpha-D-ribose 1-diphosphate (R01870, EC 2.4.2.10). Catalysed by orotate phosphoribosyltransferase: NKOR_01290.
6. Orotidine 5'-phosphate => UMP. Orotidine 5'-phosphate <=> UMP + CO2 (R00965, EC 4.1.1.23). Catalysed by orotidine-5'-phosphate decarboxylase: NKOR_07815.

## Riboflavin biosynthesis, fungi, GTP => riboflavin/FMN/FAD (module M00911, partly present)
1. GTP => 2,5-Diamino-6-(5-phospho-D-ribosylamino)pyrimidin-4(3H)-one. Reaction R00425. No gene is listed for this step.
2. 2,5-Diamino-6-(5-phospho-D-ribosylamino)pyrimidin-4(3H)-one => 2,5-Diamino-6-(5-phospho-D-ribitylamino)pyrimidin-4(3H)-one. 2,5-Diamino-6-(5-phospho-D-ribosylamino)pyrimidin-4(3H)-one + NADH + H+ <=> 2,5-Diamino-6-(5-phospho-D-ribitylamino)pyrimidin-4(3H)-one + NAD+ (R09375, EC 1.1.1.302). Catalysed by 2,5-diamino-6-(ribosylamino)-4(3H)-pyrimidinone 5'-phosphate reductase: NKOR_08775. Alternatively: 2,5-Diamino-6-(5-phospho-D-ribosylamino)pyrimidin-4(3H)-one + NADPH + H+ <=> 2,5-Diamino-6-(5-phospho-D-ribitylamino)pyrimidin-4(3H)-one + NADP+ (R09376, EC 1.1.1.302). Catalysed by 2,5-diamino-6-(ribosylamino)-4(3H)-pyrimidinone 5'-phosphate reductase: NKOR_08775.
3. 2,5-Diamino-6-(5-phospho-D-ribitylamino)pyrimidin-4(3H)-one => 5-Amino-6-(5'-phospho-D-ribitylamino)uracil. Reaction R09377. No gene is listed for this step.
4. 5-Amino-6-(5'-phospho-D-ribitylamino)uracil => 5-Amino-6-(1-D-ribitylamino)uracil. Reaction R07280. No gene is listed for this step.
5. New starting compound: D-Ribulose 5-phosphate => L-3,4-Dihydroxybutan-2-one 4-phosphate. D-Ribulose 5-phosphate <=> L-3,4-Dihydroxybutan-2-one 4-phosphate + Formate (R07281, EC 4.1.99.12). Catalysed by 3,4-dihydroxy 2-butanone 4-phosphate synthase: NKOR_08795.
6. 5-Amino-6-(1-D-ribitylamino)uracil + L-3,4-Dihydroxybutan-2-one 4-phosphate => 6,7-Dimethyl-8-(D-ribityl)lumazine. 5-Amino-6-(1-D-ribitylamino)uracil + L-3,4-Dihydroxybutan-2-one 4-phosphate <=> 6,7-Dimethyl-8-(D-ribityl)lumazine + 2 H2O + Orthophosphate (R04457, EC 2.5.1.78). Catalysed by 6,7-dimethyl-8-ribityllumazine synthase: NKOR_08790.
7. 6,7-Dimethyl-8-(D-ribityl)lumazine => Riboflavin. 2 6,7-Dimethyl-8-(D-ribityl)lumazine <=> Riboflavin + 5-Amino-6-(1-D-ribitylamino)uracil (R00066, EC 2.5.1.9). Catalysed by riboflavin synthase: NKOR_08800.
8. Riboflavin => FMN. Reaction R00549. No gene is listed for this step.
9. FMN => FAD. Reaction R00161. No gene is listed for this step.

## Coenzyme A biosynthesis, archaea, 2-oxoisovalerate => 4-phosphopantoate => CoA (module M00914, partly present)
1. 3-Methyl-2-oxobutanoic acid => 2-Dehydropantoate. 5,10-Methylenetetrahydrofolate + 3-Methyl-2-oxobutanoic acid + H2O <=> Tetrahydrofolate + 2-Dehydropantoate (R01226, EC 2.1.2.11). Catalysed by 3-methyl-2-oxobutanoate hydroxymethyltransferase: NKOR_09135.
2. 2-Dehydropantoate => (R)-Pantoate. Reaction R02472. No gene is listed for this step.
3. (R)-Pantoate => (R)-4-Phosphopantoate. ATP + (R)-Pantoate <=> ADP + (R)-4-Phosphopantoate (R09378, EC 2.7.1.169). Catalysed by pantoate kinase: NKOR_09125.
4. (R)-4-Phosphopantoate => D-4'-Phosphopantothenate. ATP + (R)-4-Phosphopantoate + beta-Alanine <=> AMP + Diphosphate + D-4'-Phosphopantothenate (R09379, EC 6.3.2.36). Catalysed by 4-phosphopantoate---beta-alanine ligase: NKOR_09130.
5. D-4'-Phosphopantothenate => (R)-4'-Phosphopantothenoyl-L-cysteine. CTP + D-4'-Phosphopantothenate + L-Cysteine <=> CMP + Diphosphate + (R)-4'-Phosphopantothenoyl-L-cysteine (R04231, EC 6.3.2.5). Catalysed by phosphopantothenoylcysteine decarboxylase / phosphopantothenate---cysteine ligase: NKOR_09140.
6. (R)-4'-Phosphopantothenoyl-L-cysteine => Pantetheine 4'-phosphate. (R)-4'-Phosphopantothenoyl-L-cysteine <=> Pantetheine 4'-phosphate + CO2 (R03269, EC 4.1.1.36). Catalysed by phosphopantothenoylcysteine decarboxylase / phosphopantothenate---cysteine ligase: NKOR_09140.
7. Pantetheine 4'-phosphate => Dephospho-CoA. Reaction R03035. No gene is listed for this step.
8. Dephospho-CoA => CoA. GTP + Dephospho-CoA <=> GDP + CoA (R12608, EC 2.7.1.237). Catalysed by GTP-dependent dephospho-CoA kinase: NKOR_06995.

## NAD biosynthesis, aspartate => quinolinate => NAD (module M00115, partly present)
1. L-Aspartate => Iminoaspartate. L-Aspartate + NAD+ <=> Iminoaspartate + NADH + H+ (R07410, EC 1.4.1.21). Catalysed by aspartate dehydrogenase: NKOR_07040. Alternatively: L-Aspartate + NADP+ <=> Iminoaspartate + NADPH + H+ (R07407, EC 1.4.1.21). Catalysed by aspartate dehydrogenase: NKOR_07040.
2. Iminoaspartate => Quinolinate. Reaction R04292. No gene is listed for this step.
3. Quinolinate => Nicotinate D-ribonucleotide. Nicotinate D-ribonucleotide + Diphosphate + CO2 <=> Quinolinate + 5-Phospho-alpha-D-ribose 1-diphosphate (R03348, EC 2.4.2.19). Catalysed by nicotinate-nucleotide pyrophosphorylase (carboxylating): NKOR_07015.
4. Nicotinate D-ribonucleotide => Deamino-NAD+. Reaction R03005. No gene is listed for this step.
5. Deamino-NAD+ => NAD+. ATP + Deamino-NAD+ + Ammonia <=> AMP + Diphosphate + NAD+ (R00189, EC 6.3.1.5). Catalysed by NAD+ synthase: NKOR_05470.

## C1-unit interconversion, prokaryotes (module M00140, partly present)
1. Tetrahydrofolate => 5,10-Methylenetetrahydrofolate. 5,10-Methylenetetrahydrofolate + Glycine + H2O <=> Tetrahydrofolate + L-Serine (R00945, EC 2.1.2.1). Catalysed by glycine hydroxymethyltransferase: glyA (NKOR_09535).
2. 5,10-Methylenetetrahydrofolate <=> 5,10-Methenyltetrahydrofolate. 5,10-Methylenetetrahydrofolate + NADP+ <=> 5,10-Methenyltetrahydrofolate + NADPH (R01220, EC 1.5.1.5). Catalysed by methylenetetrahydrofolate dehydrogenase (NADP+) / methenyltetrahydrofolate cyclohydrolase: NKOR_06650.
3. 5,10-Methenyltetrahydrofolate <=> 10-Formyltetrahydrofolate. 5,10-Methenyltetrahydrofolate + H2O <=> 10-Formyltetrahydrofolate + H+ (R01655, EC 3.5.4.9). Catalysed by methylenetetrahydrofolate dehydrogenase (NADP+) / methenyltetrahydrofolate cyclohydrolase: NKOR_06650.
4. 10-Formyltetrahydrofolate => Tetrahydrofolate. Reaction R00943. No gene is listed for this step.

## Biotin biosynthesis, pimeloyl-ACP/CoA => biotin (module M00123, partly present)
1. Pimeloyl-[acyl-carrier protein] => 8-Amino-7-oxononanoate. Reaction R10124. No gene is listed for this step.
2. New starting compound: Pimeloyl-CoA => 8-Amino-7-oxononanoate. Reaction R03210. No gene is listed for this step.
3. 8-Amino-7-oxononanoate => 7,8-Diaminononanoate. S-Adenosyl-L-methionine + 8-Amino-7-oxononanoate <=> S-Adenosyl-4-methylthio-2-oxobutanoate + 7,8-Diaminononanoate (R03231, EC 2.6.1.62). Catalysed by adenosylmethionine---8-amino-7-oxononanoate aminotransferase: NKOR_04520.
4. 7,8-Diaminononanoate => Dethiobiotin. ATP + 7,8-Diaminononanoate + CO2 <=> ADP + Orthophosphate + Dethiobiotin (R03182, EC 6.3.3.3). Catalysed by dethiobiotin synthetase: NKOR_04525.
5. Dethiobiotin => Biotin. Dethiobiotin + Sulfur donor + 2 S-Adenosyl-L-methionine + 2 e- + 2 H+ <=> Biotin + 2 L-Methionine + 2 5'-Deoxyadenosine (R01078, EC 2.8.1.6). Catalysed by biotin synthase: NKOR_04495.

## Menaquinone biosynthesis, modified futalosine pathway (module M00931, partly present)
1. Chorismate => 3-[(1-Carboxyvinyl)oxy]benzoate. Reaction R10666. No gene is listed for this step.
2. 3-[(1-Carboxyvinyl)oxy]benzoate => 6-Amino-6-deoxyfutalosine. S-Adenosyl-L-methionine + 3-[(1-Carboxyvinyl)oxy]benzoate + H2O <=> 6-Amino-6-deoxyfutalosine + L-Methionine + HCO3- (R10667, EC 2.5.1.120). Catalysed by aminodeoxyfutalosine synthase: NKOR_03815.
3. 6-Amino-6-deoxyfutalosine => Dehypoxanthine futalosine. Reaction R10668. No gene is listed for this step.
4. Dehypoxanthine futalosine => Cyclic dehypoxanthine futalosine. Dehypoxanthine futalosine + S-Adenosyl-L-methionine <=> Cyclic dehypoxanthine futalosine + 5'-Deoxyadenosine + L-Methionine (R08588, EC 1.21.98.1). Catalysed by cyclic dehypoxanthinyl futalosine synthase: NKOR_02870.
5. Cyclic dehypoxanthine futalosine => 1,4-Dihydroxy-6-naphthoate. Cyclic dehypoxanthine futalosine <=> 1,4-Dihydroxy-6-naphthoate + Glycerone (R08589, EC 4.1.99.29). Catalysed by 5,8-dihydroxy-2-naphthoate synthase: NKOR_03845.

## Further reactions
3-Ketoglutaryl-[acp] methyl ester => 3-Hydroxyglutaryl-[acp] methyl ester. 3-Ketoglutaryl-[acp] methyl ester + NADPH + H+ <=> 3-Hydroxyglutaryl-[acp] methyl ester + NADP+ (R10116, EC 1.1.1.100). Catalysed by 3-oxoacyl-[acyl-carrier protein] reductase: NKOR_00570.
3-Ketopimeloyl-[acp] methyl ester => 3-Hydroxypimeloyl-[acp] methyl ester. 3-Ketopimeloyl-[acp] methyl ester + NADPH + H+ <=> 3-Hydroxypimeloyl-[acp] methyl ester + NADP+ (R10120, EC 1.1.1.100). Catalysed by 3-oxoacyl-[acyl-carrier protein] reductase: NKOR_00570.
1,4-Dihydroxy-2-naphthoate + all-trans-Polyprenyl diphosphate => Demethylmenaquinol. all-trans-Polyprenyl diphosphate + 1,4-Dihydroxy-2-naphthoate <=> Demethylmenaquinol + Diphosphate + CO2 (R10757, EC 2.5.1.74). Catalysed by 1,4-dihydroxy-2-naphthoate polyprenyltransferase: NKOR_05270.
Demethylmenaquinol => Menaquinol. Demethylmenaquinol + S-Adenosyl-L-methionine <=> Menaquinol + S-Adenosyl-L-homocysteine (R09736, EC 2.1.1.163). Catalysed by demethylmenaquinone methyltransferase / 2-methoxy-6-polyprenyl-1,4-benzoquinol methylase: NKOR_03945, NKOR_07410.
4-Hydroxy-3-polyprenylbenzoate => 2-Polyprenylphenol. 2-Polyprenylphenol + CO2 <=> 4-Hydroxy-3-polyprenylbenzoate (R04985, EC 4.1.1.98). Catalysed by 4-hydroxy-3-polyprenylbenzoate decarboxylase: NKOR_02875; flavin prenyltransferase: NKOR_04245.
2-Methoxy-6-all-trans-polyprenyl-1,4-benzoquinol => 5-Methoxy-2-methyl-3-(all-trans-polyprenyl)benzene-1,4-diol. S-Adenosyl-L-methionine + 2-Methoxy-6-all-trans-polyprenyl-1,4-benzoquinol <=> S-Adenosyl-L-homocysteine + 5-Methoxy-2-methyl-3-(all-trans-polyprenyl)benzene-1,4-diol (R09737, EC 2.1.1.201). Catalysed by demethylmenaquinone methyltransferase / 2-methoxy-6-polyprenyl-1,4-benzoquinol methylase: NKOR_03945, NKOR_07410.
Cob(II)yrinate a,c diamide => Adenosyl cobyrinate a,c diamide. 2 ATP + 2 Cob(II)yrinate a,c diamide + [Reduced NADPH---hemoprotein reductase] <=> 2 Triphosphate + 2 Adenosyl cobyrinate a,c diamide + [Oxidized NADPH---hemoprotein reductase] (R12184, EC 2.5.1.17). Catalysed by cob(I)alamin adenosyltransferase: NKOR_04750; cob(I)alamin adenosyltransferase: NKOR_00135.
Adenosyl cobyrinate a,c diamide => Adenosyl cobyrinate hexaamide. Adenosyl cobyrinate a,c diamide + 4 L-Glutamine + 4 ATP + 4 H2O <=> Adenosyl cobyrinate hexaamide + 4 L-Glutamate + 4 Orthophosphate + 4 ADP (R05225, EC 6.3.5.10). Catalysed by adenosylcobyric acid synthase: NKOR_08615.
Adenosine-GDP-cobinamide + alpha-Ribazole => Cobamide coenzyme. Cobamide coenzyme + GMP <=> Adenosine-GDP-cobinamide + alpha-Ribazole (R05223, EC 2.7.8.26). Catalysed by adenosylcobinamide-GDP ribazoletransferase: NKOR_08600.
D-Mannose 1-phosphate => GDP-mannose. GTP + D-Mannose 1-phosphate <=> Diphosphate + GDP-mannose (R00885, EC 2.7.7.13). Catalysed by mannose-1-phosphate guanylyltransferase: NKOR_02110, NKOR_02795.
6-(Hydroxymethyl)-7,8-dihydropterin => Dihydropteroate. 6-(Hydroxymethyl)-7,8-dihydropterin + 4-Aminobenzoate <=> Dihydropteroate + H2O (R03066, EC 2.5.1.15). Catalysed by dihydropteroate synthase: NKOR_08540.
6-Hydroxymethyl-7,8-dihydropterin diphosphate => Dihydropteroate. 6-Hydroxymethyl-7,8-dihydropterin diphosphate + 4-Aminobenzoate <=> Diphosphate + Dihydropteroate (R03067, EC 2.5.1.15). Catalysed by dihydropteroate synthase: NKOR_08540.
L-Valine <=> 3-Methyl-2-oxobutanoic acid. L-Valine + 2-Oxoglutarate <=> 3-Methyl-2-oxobutanoic acid + L-Glutamate (R01214, EC 2.6.1.42). Catalysed by branched-chain amino acid aminotransferase: NKOR_00760.
8-Amino-7-(carboxyamino)nonanoate => Dethiobiotin. 8-Amino-7-(carboxyamino)nonanoate + ATP <=> Dethiobiotin + ADP + Orthophosphate (R12934, EC 6.3.3.3). Catalysed by dethiobiotin synthetase: NKOR_04525.
Siroheme => 12,18-Didecarboxysiroheme. Siroheme <=> 12,18-Didecarboxysiroheme + 2 CO2 (R12000, EC 4.1.1.111). Catalysed by siroheme decarboxylase: NKOR_02630.
D-Ribose 5-phosphate + D-Glyceraldehyde 3-phosphate + L-Glutamine => Pyridoxal phosphate. D-Ribose 5-phosphate + D-Glyceraldehyde 3-phosphate + L-Glutamine <=> Pyridoxal phosphate + L-Glutamate + 3 H2O + Orthophosphate (R10089, EC 4.3.3.6). Catalysed by pyridoxal 5'-phosphate synthase pdxS subunit: NKOR_08010; pyridoxal 5'-phosphate synthase pdxT subunit: NKOR_08005.
Heme => Heme O. Heme + H2O + trans,trans-Farnesyl diphosphate <=> Heme O + Diphosphate (R07411, EC 2.5.1.141). Catalysed by heme o synthase: NKOR_06900, NKOR_08645.
GTP => 7,8-Dihydroneopterin 3'-triphosphate. GTP + H2O <=> 7,8-Dihydroneopterin 3'-triphosphate + Formate (R00424, EC 3.5.4.16). Catalysed by GTP cyclohydrolase IA: NKOR_09775.
7,8-Dihydroneopterin 3'-triphosphate => 6-Pyruvoyltetrahydropterin. 7,8-Dihydroneopterin 3'-triphosphate <=> 6-Pyruvoyltetrahydropterin + Triphosphate (R04286, EC 4.2.3.12). Catalysed by 6-pyruvoyltetrahydropterin/6-carboxytetrahydropterin synthase: NKOR_07980.
4-Methyl-5-(2-phosphooxyethyl)thiazole + 4-Amino-5-hydroxymethyl-2-methylpyrimidine diphosphate => Thiamin monophosphate. 4-Amino-5-hydroxymethyl-2-methylpyrimidine diphosphate + 4-Methyl-5-(2-phosphooxyethyl)thiazole <=> Diphosphate + Thiamin monophosphate (R03223, EC 2.5.1.3). Catalysed by hydroxymethylpyrimidine kinase / phosphomethylpyrimidine kinase / thiamine-phosphate diphosphorylase: NKOR_02800.
NAD+ => NADP+. ATP + NAD+ <=> ADP + NADP+ (R00104, EC 2.7.1.23). Catalysed by NAD+ kinase: NKOR_02190, NKOR_05175.
4-Amino-5-hydroxymethyl-2-methylpyrimidine => 4-Amino-2-methyl-5-(phosphooxymethyl)pyrimidine. ATP + 4-Amino-5-hydroxymethyl-2-methylpyrimidine <=> ADP + 4-Amino-2-methyl-5-(phosphooxymethyl)pyrimidine (R03471, EC 2.7.1.49). Catalysed by hydroxymethylpyrimidine kinase / phosphomethylpyrimidine kinase / thiamine-phosphate diphosphorylase: NKOR_02800.
L-Methionine => S-Adenosyl-L-methionine. Orthophosphate + Diphosphate + S-Adenosyl-L-methionine <=> ATP + L-Methionine + H2O (R00177, EC 2.5.1.6). Catalysed by S-adenosylmethionine synthetase: NKOR_00170.
Cob(I)alamin => Cobamide coenzyme. ATP + Cob(I)alamin <=> Triphosphate + Cobamide coenzyme (R01492, EC 2.5.1.17). Catalysed by cob(I)alamin adenosyltransferase: NKOR_04750; cob(I)alamin adenosyltransferase: NKOR_00135.
L-Cysteine => [Enzyme]-S-sulfanylcysteine. [Enzyme]-cysteine + L-Cysteine <=> [Enzyme]-S-sulfanylcysteine + L-Alanine (R07460, EC 2.8.1.7). Catalysed by cysteine desulfurase: NKOR_01555.
Reduced FMN => Dimethylbenzimidazole. Reduced FMN + Oxygen <=> Dimethylbenzimidazole + D-Erythrose 4-phosphate + H2O (R09083, EC 1.13.11.79). Catalysed by 5,6-dimethylbenzimidazole synthase: NKOR_09225.

## Modules complete in this genome
Adenine ribonucleotide biosynthesis, IMP => ADP,ATP (M00049)
Pyrimidine ribonucleotide biosynthesis, UMP => UDP/UTP,CDP/CTP (M00052)
F420 biosynthesis, archaea (M00378)
Pyridoxal phosphate biosynthesis, R5P + glyceraldehyde-3P + glutamine => pyridoxal-P (M00916)
Thiamine biosynthesis, archaea, AIR (+ NAD+) => TMP/TPP (M00896)
